DNA replication - Borreliella garinii BgVir
KEGG pathway bgb03030
Organism: Borreliella garinii BgVir (Prokaryotes > Bacteria > Spirochaetota > Borreliella)
The steps and any description are KEGG's general ones. This genome's genes are matched to them by orthology.
Class: Genetic Information Processing > Replication and repair

## Genes
- dnaE (KK9_0603): DnaE [K02337; EC 2.7.7.7]
- KK9_0800: Hypothetical protein [K02343; EC 2.7.7.7]
- dnaX (KK9_0482): DnaX [K02343; EC 2.7.7.7]
- KK9_0472: Hypothetical protein [K02340; EC 2.7.7.7]
- dnaN (KK9_0453): DnaN [K02338; EC 2.7.7.7]
- dnaB (KK9_0110): DnaB [K02314; EC 5.6.2.3]
- dnaG (KK9_0745): DnaG [K02316; EC 2.7.7.101]
- ssb (KK9_0113): Ssb [K03111]
- rnhB (KK9_0045): RnhB [K03470; EC 3.1.26.4]
- polA (KK9_0569): PolA [K02335; EC 2.7.7.7]
- ligA (KK9_0573): LigA [K01972; EC 6.5.1.2]
